One subsystem of ModelinRefCondition_ncam (SystemsBioinformatics/cbmpy), a genome-scale metabolic model of an organism or community that the file does not name: 17 reactions.
The model file names no subsystems; reactions are grouped by the subsystem or pathway that their identifiers have in BiGG, VMH, KEGG or MetaCyc, so a group may be only a fragment of its pathway.

1. CTP synthase (glutamine), EC 6.3.4.2
   ATP + H2O + L-Glutamine + UTP -> ADP + 2 H+ + Phosphate + L-Glutamate + CTP  (cytosol)

2. aspartate carbamoyltransferase, EC 2.1.3.2
   L-Aspartate + Carbamoyl phosphate -> H+ + Phosphate + N-Carbamoyl-L-aspartate  (cytosol)

3. dihydroorotase, EC 3.5.2.3
   H2O + (S)-Dihydroorotate <-> H+ + N-Carbamoyl-L-aspartate  (cytosol)

4. adenylosuccinate lyase, EC 4.3.2.2
   (S)-2-[5-Amino-1-(5-phospho-D-ribosyl)imidazole-4-carboxamido]succinate <-> 5-Amino-1-(5-Phospho-D-ribosyl)imidazole-4-carboxamide + Fumarate  (cytosol)

5. phosphoribosylaminoimidazolecarboxamide formyltransferase, EC 2.1.2.3
   5-Amino-1-(5-Phospho-D-ribosyl)imidazole-4-carboxamide + 10-Formyltetrahydrofolate <-> 5-Formamido-1-(5-phospho-D-ribosyl)imidazole-4-carboxamide + 5,6,7,8-Tetrahydrofolate  (cytosol)

6. IMP cyclohydrolase, EC 2.1.2.3, 3.5.4.10
   H2O + IMP <-> 5-Formamido-1-(5-phospho-D-ribosyl)imidazole-4-carboxamide  (cytosol)

7. phosphoribosylglycinamide formyltransferase, EC 2.1.2.2
   10-Formyltetrahydrofolate + N1-(5-Phospho-D-ribosyl)glycinamide <-> H+ + 5,6,7,8-Tetrahydrofolate + N2-Formyl-N1-(5-phospho-D-ribosyl)glycinamide  (cytosol)

8. phosphoribosylformylglycinamidine synthase, EC 6.3.5.3
   ATP + H2O + L-Glutamine + N2-Formyl-N1-(5-phospho-D-ribosyl)glycinamide -> ADP + H+ + Phosphate + L-Glutamate + 2-(Formamido)-N1-(5-phospho-D-ribosyl)acetamidine  (cytosol)

9. phosphoribosylaminoimidazole synthase, EC 6.3.3.1
   ATP + 2-(Formamido)-N1-(5-phospho-D-ribosyl)acetamidine -> ADP + 2 H+ + Phosphate + 5-amino-1-(5-phospho-D-ribosyl)imidazole  (cytosol)

10. adenylsuccinate lyase, EC 4.3.2.2
   N6-(1,2-Dicarboxyethyl)-AMP <-> AMP + Fumarate  (cytosol)

11. IMP dehydrogenase, EC 1.1.1.205
   Nicotinamide adenine dinucleotide + H2O + IMP -> H+ + Nicotinamide adenine dinucleotide - reduced + Xanthosine 5'-phosphate  (cytosol)

12. GMP synthase, EC 6.3.5.2
   ATP + Ammonium + Xanthosine 5'-phosphate -> 2 H+ + Diphosphate + AMP + GMP  (cytosol)

13. GMP synthase, EC 6.3.5.2
   ATP + H2O + L-Glutamine + Xanthosine 5'-phosphate -> 2 H+ + Diphosphate + L-Glutamate + AMP + GMP  (cytosol)

14. adenylosuccinate synthase, EC 6.3.4.4
   GTP + L-Aspartate + IMP -> 2 H+ + Phosphate + N6-(1,2-Dicarboxyethyl)-AMP + GDP  (cytosol)

15. orotidine-5'-phosphate decarboxylase, EC 4.1.1.23
   H+ + Orotidine 5'-phosphate -> CO2 + UMP  (cytosol)

16. orotate phosphoribosyltransferase, EC 2.4.2.10
   Diphosphate + Orotidine 5'-phosphate <-> 5-Phospho-alpha-D-ribose 1-diphosphate + Orotate  (cytosol)

17. glutamine phosphoribosyldiphosphate amidotransferase, EC 2.4.2.14
   H2O + L-Glutamine + 5-Phospho-alpha-D-ribose 1-diphosphate -> Diphosphate + L-Glutamate + 5-Phospho-beta-D-ribosylamine  (cytosol)

Subsystem: Purine and Pyrimidine Biosynthesis